EC_HMR (SysBioChalmers/EnzymeConstrained_humanModels): Transport (part 60 of 100)
Organism: Homo sapiens
22879 reactions.
The model file names no subsystems; reactions are grouped by the subsystem or pathway that their identifiers have in BiGG, VMH, KEGG or MetaCyc, so a group may be only a fragment of its pathway.

- 26-hydroxycholesterol [mitochondria] + NADP+ [mitochondria] + 0.00380518 prot_Q02318 [peroxisome] → 3beta-hydroxy-5-cholestenal [mitochondria] + H+ [mitochondria] + NADPH [mitochondria]. (No1), no gene assigned.
- 3beta-hydroxy-5-cholestenal [mitochondria] + H2O [mitochondria] + NADP+ [mitochondria] + 0.00380518 prot_Q02318 [peroxisome] → 3beta-hydroxy-5-cholestene-27-oate [mitochondria] + H+ [mitochondria] + NADPH [mitochondria]. (No1), no gene assigned.
- 3beta-hydroxy-5-cholestene-27-oate [mitochondria] + H+ [mitochondria] + NADPH [mitochondria] + O2 [mitochondria] + 0.00380518 prot_Q02318 [peroxisome] → 3beta,7alpha-dihydroxy-5-cholestenoate [mitochondria] + H2O [mitochondria] + NADP+ [mitochondria]. (No1), no gene assigned.
- 3beta,7alpha-dihydroxy-5-cholestenoate [mitochondria] + NADP+ [mitochondria] + 0.00380518 prot_Q02318 [peroxisome] → 7alpha-hydroxy-3-oxo-4-cholestenoic acid [mitochondria] + H+ [mitochondria] + NADPH [mitochondria]. (No1), no gene assigned.
- 3beta-hydroxy-5-cholestene-27-oate [mitochondria] + H+ [mitochondria] + NADPH [mitochondria] + 0.00380518 prot_Q02318 [peroxisome] → 3beta-hydroxy-5-cholestenal [mitochondria] + H2O [mitochondria] + NADP+ [mitochondria]. (reversible) (No1), no gene assigned.
- 3beta-hydroxy-5-cholestenal [mitochondria] + H+ [mitochondria] + NADPH [mitochondria] + 0.00380518 prot_Q02318 [peroxisome] → 26-hydroxycholesterol [mitochondria] + NADP+ [mitochondria]. (reversible) (No1), no gene assigned.
- 2.89352e-06 prot_P05181 [peroxisome] + pmet_HMR_1797 [cytosol] → cholest-5-ene-3beta,7alpha,27-triol [cytosol] + H2O [cytosol] + NADP+ [cytosol]. (No1), no gene assigned.
- 0.00380518 prot_Q02318 [peroxisome] + pmet_HMR_1797 [cytosol] → cholest-5-ene-3beta,7alpha,27-triol [cytosol] + H2O [cytosol] + NADP+ [cytosol]. (No2), no gene assigned.
- 2.89352e-06 prot_P05181 [peroxisome] + pmet_HMR_1798 [mitochondria] → cholest-5-ene-3beta,7alpha,27-triol [mitochondria] + H2O [mitochondria] + NADP+ [mitochondria]. (No1), no gene assigned.
- cholest-5-ene-3beta,7alpha,27-triol [mitochondria] + NADPH [mitochondria] + O2 [mitochondria] + 0.00380518 prot_Q02318 [peroxisome] → 3beta,7alpha-dihydroxy-5-cholestenoate [mitochondria] + H+ [mitochondria] + H2O [mitochondria] + NADP+ [mitochondria]. (No1), no gene assigned.
- 0.00380518 prot_Q02318 [peroxisome] + pmet_HMR_1798 [mitochondria] → cholest-5-ene-3beta,7alpha,27-triol [mitochondria] + H2O [mitochondria] + NADP+ [mitochondria]. (No2), no gene assigned.
- 2.89352e-06 prot_P05181 [peroxisome] + pmet_HMR_1802 [mitochondria] → 5beta-cholestane-3alpha,7alpha,12alpha,27-tetraol [mitochondria] + H2O [mitochondria] + NADP+ [mitochondria]. (No1), no gene assigned.
- 5beta-cholestane-3alpha,7alpha,12alpha,27-tetraol [mitochondria] + NAD+ [mitochondria] + 0.00380518 prot_Q02318 [peroxisome] → 3alpha,7alpha,12alpha-trihydroxy-5beta-cholestan-27-al [mitochondria] + H+ [mitochondria] + NADH [mitochondria]. (reversible) (No1), no gene assigned.
- 3alpha,7alpha,12alpha-trihydroxy-5beta-cholestan-27-al [mitochondria] + H+ [mitochondria] + NADH [mitochondria] + 0.00380518 prot_Q02318 [peroxisome] → 5beta-cholestane-3alpha,7alpha,12alpha,27-tetraol [mitochondria] + NAD+ [mitochondria]. (No1), no gene assigned.
- 3alpha,7alpha,12alpha-trihydroxy-5beta-cholestan-27-al [mitochondria] + H2O [mitochondria] + 0.00380518 prot_Q02318 [peroxisome] → 5beta-cholestane-3alpha,7alpha,12alpha,27,27-pentaol [mitochondria]. (No1), no gene assigned.
- 5beta-cholestane-3alpha,7alpha,12alpha,27,27-pentaol [mitochondria] + 0.00380518 prot_Q02318 [peroxisome] → 3alpha,7alpha,12alpha-trihydroxy-5beta-cholestan-27-al [mitochondria] + H2O [mitochondria]. (reversible) (No1), no gene assigned.
- 0.00380518 prot_Q02318 [peroxisome] + pmet_HMR_1802 [mitochondria] → 5beta-cholestane-3alpha,7alpha,12alpha,27-tetraol [mitochondria] + H2O [mitochondria] + NADP+ [mitochondria]. (No2), no gene assigned.
- 2.89352e-06 prot_P05181 [peroxisome] + pmet_HMR_1804 [cytosol] → 5beta-cholestane-3alpha,7alpha,12alpha,27,27-pentaol [cytosol] + H2O [cytosol] + NADP+ [cytosol]. (No1), no gene assigned.
- 0.00380518 prot_Q02318 [peroxisome] + pmet_HMR_1804 [cytosol] → 5beta-cholestane-3alpha,7alpha,12alpha,27,27-pentaol [cytosol] + H2O [cytosol] + NADP+ [cytosol]. (No2), no gene assigned.
- 2.89352e-06 prot_P05181 [peroxisome] + pmet_HMR_1805 [mitochondria] → 5beta-cholestane-3alpha,7alpha,12alpha,27,27-pentaol [mitochondria] + H2O [mitochondria] + NADP+ [mitochondria]. (No1), no gene assigned.
- 0.00380518 prot_Q02318 [peroxisome] + pmet_HMR_1805 [mitochondria] → 5beta-cholestane-3alpha,7alpha,12alpha,27,27-pentaol [mitochondria] + H2O [mitochondria] + NADP+ [mitochondria]. (No2), no gene assigned.
- 5beta-cholestan-3alpha,7alpha,12alpha-triol [endoplasmic reticulum] + H+ [endoplasmic reticulum] + NADPH [endoplasmic reticulum] + O2 [endoplasmic reticulum] + 2.89352e-06 prot_P08684 [peroxisome] → 5beta-cholestane-3alpha,7alpha,12alpha,25-tetrol [endoplasmic reticulum] + H2O [endoplasmic reticulum] + NADP+ [endoplasmic reticulum]. (No1), no gene assigned.
- 5beta-cholestane-3alpha,7alpha,12alpha,25-tetrol [endoplasmic reticulum] + H+ [endoplasmic reticulum] + NADPH [endoplasmic reticulum] + O2 [endoplasmic reticulum] + 0.00380518 prot_Q02318 [peroxisome] → 5beta-cholestane-3alpha,7alpha,12alpha,24s,25-pentol [endoplasmic reticulum] + H2O [endoplasmic reticulum] + NADP+ [endoplasmic reticulum]. (No1), no gene assigned.
- 5beta-cholestane-3alpha,7alpha,12alpha,25-tetrol [endoplasmic reticulum] + H+ [endoplasmic reticulum] + NADPH [endoplasmic reticulum] + O2 [endoplasmic reticulum] + 2.89352e-06 prot_P08684 [peroxisome] → 5beta-cholestane-3alpha,7alpha,12alpha,23,25-pentol [endoplasmic reticulum] + H2O [endoplasmic reticulum] + NADP+ [endoplasmic reticulum]. (No1), no gene assigned.
- 5beta-cholestane-3alpha,7alpha,12alpha,25-tetrol [endoplasmic reticulum] + H+ [endoplasmic reticulum] + NADPH [endoplasmic reticulum] + O2 [endoplasmic reticulum] + 2.89352e-06 prot_P08684 [peroxisome] → 5beta-cholestane-3alpha,7alpha,12alpha,24r,25-pentol [endoplasmic reticulum] + H2O [endoplasmic reticulum] + NADP+ [endoplasmic reticulum]. (No1), no gene assigned.
- 5beta-cholestane-3alpha,7alpha,12alpha,25-tetrol [endoplasmic reticulum] + H+ [endoplasmic reticulum] + NADPH [endoplasmic reticulum] + O2 [endoplasmic reticulum] + 2.89352e-06 prot_P08684 [peroxisome] → 5beta-cholestane-3alpha,7alpha,12alpha,25,27-pentol [endoplasmic reticulum] + H2O [endoplasmic reticulum] + NADP+ [endoplasmic reticulum]. (No1), no gene assigned.
- 3.85802e-09 prot_Q9BPX1 [peroxisome] + pmet_HMR_1813 [endoplasmic reticulum] → 5beta-cholestane-3alpha,7alpha,12alpha,24s,25-pentol [endoplasmic reticulum] + NADP+ [endoplasmic reticulum]. (No1), no gene assigned.
- 0.000972668 prot_Q9H2F3 [peroxisome] + pmet_HMR_1813 [endoplasmic reticulum] → 5beta-cholestane-3alpha,7alpha,12alpha,24s,25-pentol [endoplasmic reticulum] + NADP+ [endoplasmic reticulum]. (No2), no gene assigned.
- 3.85802e-09 prot_Q13268 [peroxisome] + pmet_HMR_1813 [endoplasmic reticulum] → 5beta-cholestane-3alpha,7alpha,12alpha,24s,25-pentol [endoplasmic reticulum] + NADP+ [endoplasmic reticulum]. (No3), no gene assigned.
- 3.85802e-09 prot_Q9BUP3 [peroxisome] + pmet_HMR_1813 [endoplasmic reticulum] → 5beta-cholestane-3alpha,7alpha,12alpha,24s,25-pentol [endoplasmic reticulum] + NADP+ [endoplasmic reticulum]. (No4), no gene assigned.
- 0.00187688 prot_Q92506 [peroxisome] + pmet_HMR_1813 [endoplasmic reticulum] → 5beta-cholestane-3alpha,7alpha,12alpha,24s,25-pentol [endoplasmic reticulum] + NADP+ [endoplasmic reticulum]. (No5), no gene assigned.
- 0.000925926 prot_Q8IZV5 [peroxisome] + pmet_HMR_1813 [endoplasmic reticulum] → 5beta-cholestane-3alpha,7alpha,12alpha,24s,25-pentol [endoplasmic reticulum] + NADP+ [endoplasmic reticulum]. (No6), no gene assigned.
- 3.85802e-09 prot_Q5I0G3 [peroxisome] + pmet_HMR_1813 [endoplasmic reticulum] → 5beta-cholestane-3alpha,7alpha,12alpha,24s,25-pentol [endoplasmic reticulum] + NADP+ [endoplasmic reticulum]. (No7), no gene assigned.
- 3.85802e-09 prot_Q96NR8 [peroxisome] + pmet_HMR_1813 [endoplasmic reticulum] → 5beta-cholestane-3alpha,7alpha,12alpha,24s,25-pentol [endoplasmic reticulum] + NADP+ [endoplasmic reticulum]. (No8), no gene assigned.
- 3.85802e-09 prot_Q8N4T8 [peroxisome] + pmet_HMR_1813 [endoplasmic reticulum] → 5beta-cholestane-3alpha,7alpha,12alpha,24s,25-pentol [endoplasmic reticulum] + NADP+ [endoplasmic reticulum]. (No9), no gene assigned.
- 3.85802e-09 prot_Q13363 [peroxisome] + pmet_HMR_1813 [endoplasmic reticulum] → 5beta-cholestane-3alpha,7alpha,12alpha,24s,25-pentol [endoplasmic reticulum] + NADP+ [endoplasmic reticulum]. (No10), no gene assigned.
- 3.85802e-09 prot_Q8NBN7 [peroxisome] + pmet_HMR_1813 [endoplasmic reticulum] → 5beta-cholestane-3alpha,7alpha,12alpha,24s,25-pentol [endoplasmic reticulum] + NADP+ [endoplasmic reticulum]. (No11), no gene assigned.
- 0.000925926 prot_Q9BUT1 [peroxisome] + pmet_HMR_1813 [endoplasmic reticulum] → 5beta-cholestane-3alpha,7alpha,12alpha,24s,25-pentol [endoplasmic reticulum] + NADP+ [endoplasmic reticulum]. (No12), no gene assigned.
- 3.85802e-09 prot_Q7Z5J1 [peroxisome] + pmet_HMR_1813 [endoplasmic reticulum] → 5beta-cholestane-3alpha,7alpha,12alpha,24s,25-pentol [endoplasmic reticulum] + NADP+ [endoplasmic reticulum]. (No13), no gene assigned.
- 3.85802e-09 prot_Q8NEX9 [peroxisome] + pmet_HMR_1813 [endoplasmic reticulum] → 5beta-cholestane-3alpha,7alpha,12alpha,24s,25-pentol [endoplasmic reticulum] + NADP+ [endoplasmic reticulum]. (No14), no gene assigned.
- 0.0138889 prot_Q8N3Y7 [peroxisome] + pmet_HMR_1813 [endoplasmic reticulum] → 5beta-cholestane-3alpha,7alpha,12alpha,24s,25-pentol [endoplasmic reticulum] + NADP+ [endoplasmic reticulum]. (No15), no gene assigned.
- 3.85802e-09 prot_P80365 [peroxisome] + pmet_HMR_1813 [endoplasmic reticulum] → 5beta-cholestane-3alpha,7alpha,12alpha,24s,25-pentol [endoplasmic reticulum] + NADP+ [endoplasmic reticulum]. (No16), no gene assigned.
- 3.85802e-09 prot_A6NKP2 [peroxisome] + pmet_HMR_1813 [endoplasmic reticulum] → 5beta-cholestane-3alpha,7alpha,12alpha,24s,25-pentol [endoplasmic reticulum] + NADP+ [endoplasmic reticulum]. (No17), no gene assigned.
- 3.85802e-09 prot_Q8WUS8 [peroxisome] + pmet_HMR_1813 [endoplasmic reticulum] → 5beta-cholestane-3alpha,7alpha,12alpha,24s,25-pentol [endoplasmic reticulum] + NADP+ [endoplasmic reticulum]. (No18), no gene assigned.
- 3.85802e-09 prot_Q9NZC7 [peroxisome] + pmet_HMR_1813 [endoplasmic reticulum] → 5beta-cholestane-3alpha,7alpha,12alpha,24s,25-pentol [endoplasmic reticulum] + NADP+ [endoplasmic reticulum]. (No19), no gene assigned.
- 0.000474834 prot_Q04828 [peroxisome] + pmet_HMR_1813 [endoplasmic reticulum] → 5beta-cholestane-3alpha,7alpha,12alpha,24s,25-pentol [endoplasmic reticulum] + NADP+ [endoplasmic reticulum]. (No20), no gene assigned.
- 3.85802e-09 prot_P11766 [peroxisome] + pmet_HMR_1813 [endoplasmic reticulum] → 5beta-cholestane-3alpha,7alpha,12alpha,24s,25-pentol [endoplasmic reticulum] + NADP+ [endoplasmic reticulum]. (No21), no gene assigned.
- 3.85802e-09 prot_O60218 [peroxisome] + pmet_HMR_1813 [endoplasmic reticulum] → 5beta-cholestane-3alpha,7alpha,12alpha,24s,25-pentol [endoplasmic reticulum] + NADP+ [endoplasmic reticulum]. (No22), no gene assigned.
- 4.78927e-05 prot_Q8NBQ5 [peroxisome] + pmet_HMR_1813 [endoplasmic reticulum] → 5beta-cholestane-3alpha,7alpha,12alpha,24s,25-pentol [endoplasmic reticulum] + NADP+ [endoplasmic reticulum]. (No23), no gene assigned.
- 0.0251915 prot_P17516 [peroxisome] + pmet_HMR_1813 [endoplasmic reticulum] → 5beta-cholestane-3alpha,7alpha,12alpha,24s,25-pentol [endoplasmic reticulum] + NADP+ [endoplasmic reticulum]. (No24), no gene assigned.
- 4.78927e-05 prot_C9JRZ8 [peroxisome] + pmet_HMR_1813 [endoplasmic reticulum] → 5beta-cholestane-3alpha,7alpha,12alpha,24s,25-pentol [endoplasmic reticulum] + NADP+ [endoplasmic reticulum]. (No25), no gene assigned.
- 3.85802e-09 prot_Q9HBH5 [peroxisome] + pmet_HMR_1813 [endoplasmic reticulum] → 5beta-cholestane-3alpha,7alpha,12alpha,24s,25-pentol [endoplasmic reticulum] + NADP+ [endoplasmic reticulum]. (No26), no gene assigned.
- 0.000541126 prot_Q9Y2P5 [peroxisome] + pmet_HMR_1832 [cytosol] → AMP [cytosol] + deoxycholoyl-CoA [cytosol] + PPi [cytosol]. (No1), no gene assigned.
- 4.59137e-06 prot_O14975 [peroxisome] + pmet_HMR_1832 [cytosol] → AMP [cytosol] + deoxycholoyl-CoA [cytosol] + PPi [cytosol]. (No2), no gene assigned.
- 0.000541126 prot_Q9Y2P5 [peroxisome] + pmet_HMR_1833 [endoplasmic reticulum] → AMP [endoplasmic reticulum] + deoxycholoyl-CoA [endoplasmic reticulum] + PPi [endoplasmic reticulum]. (No1), no gene assigned.
- 4.59137e-06 prot_O14975 [peroxisome] + pmet_HMR_1833 [endoplasmic reticulum] → AMP [endoplasmic reticulum] + deoxycholoyl-CoA [endoplasmic reticulum] + PPi [endoplasmic reticulum]. (No2), no gene assigned.
- H+ [endoplasmic reticulum] + lithocholate [endoplasmic reticulum] + NADPH [endoplasmic reticulum] + O2 [endoplasmic reticulum] + 0.000462218 prot_Q9UNU6 [peroxisome] → 3alpha,12alpha-dihydroxy-5beta-cholanate [endoplasmic reticulum] + H2O [endoplasmic reticulum] + NADP+ [endoplasmic reticulum]. (No1), no gene assigned.
- 1.41004e-05 prot_O00154 [peroxisome] + pmet_HMR_3799 [mitochondria] → CoA [mitochondria] + propanoate [mitochondria]. (No1), no gene assigned.
- 1.41004e-05 prot_P49753 [peroxisome] + pmet_HMR_3799 [mitochondria] → CoA [mitochondria] + propanoate [mitochondria]. (No2), no gene assigned.
- 1.41004e-05 prot_Q14032 [peroxisome] + pmet_HMR_3799 [mitochondria] → CoA [mitochondria] + propanoate [mitochondria]. (No3), no gene assigned.
- 1.41004e-05 prot_Q8N9L9 [peroxisome] + pmet_HMR_3799 [mitochondria] → CoA [mitochondria] + propanoate [mitochondria]. (No4), no gene assigned.
- 1.41004e-05 prot_Q86TX2 [peroxisome] + pmet_HMR_3799 [mitochondria] → CoA [mitochondria] + propanoate [mitochondria]. (No5), no gene assigned.
- 1.59642e-07 prot_Q3I5F7 [peroxisome] + pmet_HMR_3799 [mitochondria] → CoA [mitochondria] + propanoate [mitochondria]. (No6), no gene assigned.
- 3.6075e-05 prot_Q5IS68 [peroxisome] + pmet_HMR_3910 [cytosol] → CO2 [cytosol] + hypotaurine [cytosol]. (No1), no gene assigned.
- hypotaurine [cytosol] + 2.15471 prot_Q96SZ5 [peroxisome] → cysteamine [cytosol] + O2 [cytosol]. (reversible) (No1), no gene assigned.
- cysteamine [cytosol] + O2 [cytosol] + 2.15471 prot_Q96SZ5 [peroxisome] → hypotaurine [cytosol]. (No1), no gene assigned.
- 3.6075e-05 prot_Q05329 [peroxisome] + pmet_HMR_3910 [cytosol] → CO2 [cytosol] + hypotaurine [cytosol]. (No2), no gene assigned.
- pmet_HMR_3910 [cytosol] + 4.1213e-05 prot_Q9Y600 [peroxisome] → CO2 [cytosol] + hypotaurine [cytosol]. (No3), no gene assigned.
- 3.6075e-05 prot_Q5IS68 [peroxisome] + pmet_HMR_8065 [cytosol] → CO2 [cytosol] + taurine [cytosol]. (No1), no gene assigned.
- 3.6075e-05 prot_Q05329 [peroxisome] + pmet_HMR_8065 [cytosol] → CO2 [cytosol] + taurine [cytosol]. (No2), no gene assigned.
- 4.1213e-05 prot_Q9Y600 [peroxisome] + pmet_HMR_8065 [cytosol] → CO2 [cytosol] + taurine [cytosol]. (No3), no gene assigned.
- 0.000541126 prot_Q9Y2P5 [peroxisome] + pmet_HMR_1848 [endoplasmic reticulum] → ATP [endoplasmic reticulum] + cholate [endoplasmic reticulum] + CoA [endoplasmic reticulum]. (No1), no gene assigned.
- cholate [endoplasmic reticulum] + H2O [endoplasmic reticulum] + NADP+ [endoplasmic reticulum] + 0.00231481 prot_P22680 [peroxisome] → 3alpha,12alpha-dihydroxy-5beta-cholanate [endoplasmic reticulum] + H+ [endoplasmic reticulum] + NADPH [endoplasmic reticulum] + O2 [endoplasmic reticulum]. (No1), no gene assigned.
- 4.59137e-06 prot_O14975 [peroxisome] + pmet_HMR_1848 [endoplasmic reticulum] → ATP [endoplasmic reticulum] + cholate [endoplasmic reticulum] + CoA [endoplasmic reticulum]. (No2), no gene assigned.
- 5.08751e-08 prot_P19526 [peroxisome] + pmet_HMR_8262 [Golgi apparatus] → GDP [Golgi apparatus] + type I H glycolipid [Golgi apparatus]. (No1), no gene assigned.
- type I H glycolipid [Golgi apparatus] + UDP-N-acetyl-D-galactosamine [Golgi apparatus] + 3.80518e-05 prot_P16442 [peroxisome] → type I A glycolipid [Golgi apparatus] + UDP [Golgi apparatus]. (No1), no gene assigned.
- type I H glycolipid [Golgi apparatus] + UDP-galactose [Golgi apparatus] + 3.80518e-05 prot_P16442 [peroxisome] → type I B glycolipid [Golgi apparatus] + UDP [Golgi apparatus]. (No1), no gene assigned.
- 0.0396825 prot_Q10981 [peroxisome] + pmet_HMR_8262 [Golgi apparatus] → GDP [Golgi apparatus] + type I H glycolipid [Golgi apparatus]. (No2), no gene assigned.
- 3.46356e-05 prot_Q11128 [peroxisome] + pmet_HMR_8264 [Golgi apparatus] → fucacgalfucgalacglcgalgluside heparan sulfate [Golgi apparatus] + GDP [Golgi apparatus]. (No1), no gene assigned.
- 3.46356e-05 prot_P51993 [peroxisome] + pmet_HMR_8264 [Golgi apparatus] → fucacgalfucgalacglcgalgluside heparan sulfate [Golgi apparatus] + GDP [Golgi apparatus]. (No2), no gene assigned.
- 3.46356e-05 prot_P21217 [peroxisome] + pmet_HMR_8264 [Golgi apparatus] → fucacgalfucgalacglcgalgluside heparan sulfate [Golgi apparatus] + GDP [Golgi apparatus]. (No3), no gene assigned.
- 3.46356e-05 prot_Q11128 [peroxisome] + pmet_HMR_8268 [Golgi apparatus] → fucgalfucgalacglcgalgluside heparan sulfate [Golgi apparatus] + GDP [Golgi apparatus]. (No1), no gene assigned.
- 3.46356e-05 prot_P51993 [peroxisome] + pmet_HMR_8268 [Golgi apparatus] → fucgalfucgalacglcgalgluside heparan sulfate [Golgi apparatus] + GDP [Golgi apparatus]. (No2), no gene assigned.
- 3.46356e-05 prot_P21217 [peroxisome] + pmet_HMR_8268 [Golgi apparatus] → fucgalfucgalacglcgalgluside heparan sulfate [Golgi apparatus] + GDP [Golgi apparatus]. (No3), no gene assigned.
- 3.46356e-05 prot_Q11128 [peroxisome] + pmet_HMR_8271 [Golgi apparatus] → GDP [Golgi apparatus] + glycolipid [Golgi apparatus]. (No1), no gene assigned.
- 3.46356e-05 prot_P51993 [peroxisome] + pmet_HMR_8271 [Golgi apparatus] → GDP [Golgi apparatus] + glycolipid [Golgi apparatus]. (No2), no gene assigned.
- 3.46356e-05 prot_P21217 [peroxisome] + pmet_HMR_8271 [Golgi apparatus] → GDP [Golgi apparatus] + glycolipid [Golgi apparatus]. (No3), no gene assigned.
- 3.46356e-05 prot_Q11128 [peroxisome] + pmet_HMR_8274 [Golgi apparatus] → GDP [Golgi apparatus] + glycolipid [Golgi apparatus]. (No1), no gene assigned.
- 3.46356e-05 prot_P51993 [peroxisome] + pmet_HMR_8274 [Golgi apparatus] → GDP [Golgi apparatus] + glycolipid [Golgi apparatus]. (No2), no gene assigned.
- 3.46356e-05 prot_P21217 [peroxisome] + pmet_HMR_8274 [Golgi apparatus] → GDP [Golgi apparatus] + glycolipid [Golgi apparatus]. (No3), no gene assigned.
- 5.08751e-08 prot_P19526 [peroxisome] + pmet_HMR_8280 [Golgi apparatus] → GDP [Golgi apparatus] + type II H glycolipid [Golgi apparatus]. (No1), no gene assigned.
- type II H glycolipid [Golgi apparatus] + UDP-galactose [Golgi apparatus] + 3.80518e-05 prot_P16442 [peroxisome] → galfuc12gal14acglcgalgluside heparan sulfate [Golgi apparatus] + UDP [Golgi apparatus]. (No1), no gene assigned.
- type II H glycolipid [Golgi apparatus] + UDP-N-acetyl-D-galactosamine [Golgi apparatus] + 3.80518e-05 prot_P16442 [peroxisome] → acgalfuc12gal14acglcgalgluside heparan sulfate [Golgi apparatus] + UDP [Golgi apparatus]. (No1), no gene assigned.
- acgalfuc12gal14acglcgalgluside heparan sulfate [Golgi apparatus] + UDP-galactose [Golgi apparatus] + 6.29786 prot_Q9Y2A9 [peroxisome] → galacgalfuc12gal14acglcgalgluside heparan sulfate [Golgi apparatus] + UDP [Golgi apparatus]. (No1), no gene assigned.
- GDP-L-fucose [Golgi apparatus] + type II H glycolipid [Golgi apparatus] + 5.08751e-08 prot_Q9Y231 [peroxisome] → GDP [Golgi apparatus] + glycolipid [Golgi apparatus]. (No1), no gene assigned.
- 0.0396825 prot_Q10981 [peroxisome] + pmet_HMR_8280 [Golgi apparatus] → GDP [Golgi apparatus] + type II H glycolipid [Golgi apparatus]. (No2), no gene assigned.
- 5.08751e-08 prot_P19526 [peroxisome] + pmet_HMR_8286 [Golgi apparatus] → GDP [Golgi apparatus] + type III H glycolipid [Golgi apparatus]. (No1), no gene assigned.
- type III H glycolipid [Golgi apparatus] + UDP-N-acetyl-D-galactosamine [Golgi apparatus] + 3.80518e-05 prot_P16442 [peroxisome] → type III A glycolipid [Golgi apparatus] + UDP [Golgi apparatus]. (No1), no gene assigned.
- 0.0396825 prot_Q10981 [peroxisome] + pmet_HMR_8286 [Golgi apparatus] → GDP [Golgi apparatus] + type III H glycolipid [Golgi apparatus]. (No2), no gene assigned.
- 5.08751e-08 prot_P19526 [peroxisome] + pmet_HMR_8291 [Golgi apparatus] → GDP [Golgi apparatus] + VI2Fuc-nLc6 [Golgi apparatus]. (No1), no gene assigned.
- UDP-N-acetyl-D-galactosamine [Golgi apparatus] + VI2Fuc-nLc6 [Golgi apparatus] + 3.80518e-05 prot_P16442 [peroxisome] → acgalfucgalacglcgal14acglcgalgluside heparan sulfate [Golgi apparatus] + UDP [Golgi apparatus]. (No1), no gene assigned.
- acgalfucgalacglcgal14acglcgalgluside heparan sulfate [Golgi apparatus] + UDP-galactose [Golgi apparatus] + 6.29786 prot_Q9Y2A9 [peroxisome] → galacgalfucgalacglcgal14acglcgalgluside heparan sulfate [Golgi apparatus] + UDP [Golgi apparatus]. (No1), no gene assigned.
- UDP-galactose [Golgi apparatus] + VI2Fuc-nLc6 [Golgi apparatus] + 3.80518e-05 prot_P16442 [peroxisome] → galfucgalacglcgal14acglcgalgluside heparan sulfate [Golgi apparatus] + UDP [Golgi apparatus]. (No1), no gene assigned.
- GDP-L-fucose [Golgi apparatus] + VI2Fuc-nLc6 [Golgi apparatus] + 5.08751e-08 prot_Q9Y231 [peroxisome] → fucfucgalacglcgal14acglcgalgluside heparan sulfate [Golgi apparatus] + GDP [Golgi apparatus]. (No1), no gene assigned.
- fucfucgalacglcgal14acglcgalgluside heparan sulfate [Golgi apparatus] + GDP-L-fucose [Golgi apparatus] + 5.08751e-08 prot_Q9Y231 [peroxisome] → fucfucfucgalacglcgal14acglcgalgluside heparan sulfate [Golgi apparatus] + GDP [Golgi apparatus]. (No1), no gene assigned.
- 0.0396825 prot_Q10981 [peroxisome] + pmet_HMR_8291 [Golgi apparatus] → GDP [Golgi apparatus] + VI2Fuc-nLc6 [Golgi apparatus]. (No2), no gene assigned.
- 5.08751e-08 prot_P19526 [peroxisome] + pmet_HMR_8294 [Golgi apparatus] → fucgalacgalfucgalacglcgal14acglcgalgluside heparan sulfate [Golgi apparatus] + GDP [Golgi apparatus]. (No1), no gene assigned.
- fucgalacgalfucgalacglcgal14acglcgalgluside heparan sulfate [Golgi apparatus] + UDP-N-acetyl-D-galactosamine [Golgi apparatus] + 3.80518e-05 prot_P16442 [peroxisome] → type IIIAb [Golgi apparatus] + UDP [Golgi apparatus]. (No1), no gene assigned.
- 0.0396825 prot_Q10981 [peroxisome] + pmet_HMR_8294 [Golgi apparatus] → fucgalacgalfucgalacglcgal14acglcgalgluside heparan sulfate [Golgi apparatus] + GDP [Golgi apparatus]. (No2), no gene assigned.
- 5.08751e-08 prot_P19526 [peroxisome] + pmet_HMR_8301 [Golgi apparatus] → fucfucgalacglcgalacglcgal14acglcgalgluside heparan sulfate [Golgi apparatus] + 2 GDP [Golgi apparatus]. (No1), no gene assigned.
- fucfucgalacglcgalacglcgal14acglcgalgluside heparan sulfate [Golgi apparatus] + 2 UDP-galactose [Golgi apparatus] + 3.80518e-05 prot_P16442 [peroxisome] → galgalfucfucgalacglcgalacglcgal14acglcgalgluside heparan sulfate [Golgi apparatus] + 2 UDP [Golgi apparatus]. (No1), no gene assigned.
- 0.0396825 prot_Q10981 [peroxisome] + pmet_HMR_8301 [Golgi apparatus] → fucfucgalacglcgalacglcgal14acglcgalgluside heparan sulfate [Golgi apparatus] + 2 GDP [Golgi apparatus]. (No2), no gene assigned.
- nLc6Cer [Golgi apparatus] + UDP-N-acetylglucosamine [Golgi apparatus] + 0.136166 prot_Q9NY97 [peroxisome] → nLc7Cer [Golgi apparatus] + UDP [Golgi apparatus]. (No1), no gene assigned.
- nLc7Cer [Golgi apparatus] + UDP-galactose [Golgi apparatus] + 6.29786 prot_Q9Y2A9 [peroxisome] → nLc8Cer [Golgi apparatus] + UDP [Golgi apparatus]. (No1), no gene assigned.
- GDP-L-fucose [Golgi apparatus] + nLc8Cer [Golgi apparatus] + 5.08751e-08 prot_Q9Y231 [peroxisome] → fucgalacglc13galacglcgal14acglcgalgluside heparan sulfate [Golgi apparatus] + GDP [Golgi apparatus]. (No1), no gene assigned.
- fucgalacglc13galacglcgal14acglcgalgluside heparan sulfate [Golgi apparatus] + GDP-L-fucose [Golgi apparatus] + 5.08751e-08 prot_Q9Y231 [peroxisome] → fucfucgalacglc13galacglcgal14acglcgalgluside heparan sulfate [Golgi apparatus] + GDP [Golgi apparatus]. (No1), no gene assigned.
- fucfucgalacglc13galacglcgal14acglcgalgluside heparan sulfate [Golgi apparatus] + GDP-L-fucose [Golgi apparatus] + 5.08751e-08 prot_Q9Y231 [peroxisome] → fucfucfucgalacglc13galacglcgal14acglcgalgluside heparan sulfate [Golgi apparatus] + GDP [Golgi apparatus]. (No1), no gene assigned.
- nLc6Cer [Golgi apparatus] + UDP-N-acetylglucosamine [Golgi apparatus] + 5.08751e-08 prot_Q8N0V5 [peroxisome] → G00077 [Golgi apparatus] + UDP [Golgi apparatus]. (No1), no gene assigned.
- G00077 [Golgi apparatus] + UDP-galactose [Golgi apparatus] + 6.29786 prot_Q9Y2A9 [peroxisome] → iso-nLc8Cer [cytosol] + UDP [Golgi apparatus]. (No1), no gene assigned.
- 0.000125957 prot_Q11206 [peroxisome] + pmet_HMR_8318 [Golgi apparatus] → acngalacglcgalgluside heparan sulfate [Golgi apparatus] + CMP [Golgi apparatus]. (No1), no gene assigned.
- acngalacglcgalgluside heparan sulfate [Golgi apparatus] + GDP-L-fucose [Golgi apparatus] + 3.46356e-05 prot_P21217 [peroxisome] → GDP [Golgi apparatus] + IV3Neu5Ac,III4Fuc-Lc4Cer [Golgi apparatus]. (No1), no gene assigned.
- 5.91017e-06 prot_Q11203 [peroxisome] + pmet_HMR_8318 [Golgi apparatus] → acngalacglcgalgluside heparan sulfate [Golgi apparatus] + CMP [Golgi apparatus]. (No2), no gene assigned.
- GDP-L-fucose [Golgi apparatus] + nLc6Cer [Golgi apparatus] + 5.08751e-08 prot_Q9Y231 [peroxisome] → GDP [Golgi apparatus] + V3Fuc-nLc6Cer [Golgi apparatus]. (No1), no gene assigned.
- GDP-L-fucose [Golgi apparatus] + V3Fuc-nLc6Cer [Golgi apparatus] + 5.08751e-08 prot_Q9Y231 [peroxisome] → fucfuc132galacglcgal14acglcgalgluside heparan sulfate [Golgi apparatus] + GDP [Golgi apparatus]. (No1), no gene assigned.
- GDP-L-fucose [Golgi apparatus] + nLc6Cer [Golgi apparatus] + 5.08751e-08 prot_Q9Y231 [peroxisome] → GDP [Golgi apparatus] + III3Fuc-nLc6Cer [Golgi apparatus]. (No1), no gene assigned.
- CMP-N-acetylneuraminate [Golgi apparatus] + nLc6Cer [Golgi apparatus] + 0.000125957 prot_Q9Y274 [peroxisome] → CMP [Golgi apparatus] + VI3NeuAc-nLc6Cer [Golgi apparatus]. (No1), no gene assigned.
- pmet_HMR_3992 [cytosol] + 3.18552e-07 prot_Q7L1T6 [peroxisome] → 2 ferrocytochrome B5 [cytosol] + NAD+ [cytosol]. (No1), no gene assigned.
- pmet_HMR_3992 [cytosol] + 3.18552e-07 prot_P00387 [peroxisome] → 2 ferrocytochrome B5 [cytosol] + NAD+ [cytosol]. (No2), no gene assigned.
- pmet_HMR_3992 [cytosol] + 3.18552e-07 prot_Q9UHQ9 [peroxisome] → 2 ferrocytochrome B5 [cytosol] + NAD+ [cytosol]. (No3), no gene assigned.
- pmet_HMR_3992 [cytosol] + 3.18552e-07 prot_Q6BCY4 [peroxisome] → 2 ferrocytochrome B5 [cytosol] + NAD+ [cytosol]. (No4), no gene assigned.
- pmet_HMR_3992 [cytosol] + 3.18552e-07 prot_Q6IPT4 [peroxisome] → 2 ferrocytochrome B5 [cytosol] + NAD+ [cytosol]. (No5), no gene assigned.
- 9.61169e-07 prot_P15309 [peroxisome] + pmet_HMR_4252 [cytosol] → nicotinate D-ribonucleoside [cytosol] + Pi [cytosol]. (No1), no gene assigned.
- nicotinate D-ribonucleoside [cytosol] + Pi [cytosol] + 2.52525e-06 prot_P00491 [peroxisome] → H+ [cytosol] + nicotinate [cytosol] + ribose-1-phosphate [cytosol]. (No1), no gene assigned.
- 9.61169e-07 prot_P49902 [peroxisome] + pmet_HMR_4252 [cytosol] → nicotinate D-ribonucleoside [cytosol] + Pi [cytosol]. (No2), no gene assigned.
- 9.61169e-07 prot_Q9BXI3 [peroxisome] + pmet_HMR_4252 [cytosol] → nicotinate D-ribonucleoside [cytosol] + Pi [cytosol]. (No3), no gene assigned.
- 0.00115741 prot_Q9H0P0 [peroxisome] + pmet_HMR_4252 [cytosol] → nicotinate D-ribonucleoside [cytosol] + Pi [cytosol]. (No4), no gene assigned.
- 2.86074e-07 prot_Q8TCD5 [peroxisome] + pmet_HMR_4252 [cytosol] → nicotinate D-ribonucleoside [cytosol] + Pi [cytosol]. (No5), no gene assigned.
- 9.61169e-07 prot_P21589 [peroxisome] + pmet_HMR_4252 [cytosol] → nicotinate D-ribonucleoside [cytosol] + Pi [cytosol]. (No6), no gene assigned.
- 9.61169e-07 prot_Q969T7 [peroxisome] + pmet_HMR_4252 [cytosol] → nicotinate D-ribonucleoside [cytosol] + Pi [cytosol]. (No7), no gene assigned.
- 2.86074e-07 prot_Q9NYW8 [peroxisome] + pmet_HMR_4252 [cytosol] → nicotinate D-ribonucleoside [cytosol] + Pi [cytosol]. (No8), no gene assigned.
- 9.61169e-07 prot_Q96P26 [peroxisome] + pmet_HMR_4252 [cytosol] → nicotinate D-ribonucleoside [cytosol] + Pi [cytosol]. (No9), no gene assigned.
- 2.86074e-07 prot_Q9NPB1 [peroxisome] + pmet_HMR_4252 [cytosol] → nicotinate D-ribonucleoside [cytosol] + Pi [cytosol]. (No10), no gene assigned.
- pmet_HMR_4255 [cytosol] + 0.237417 prot_Q9BQG2 [peroxisome] → AMP [cytosol] + nicotinate ribonucleotide [cytosol]. (No1), no gene assigned.
- 2.68709e-06 prot_O14638 [peroxisome] + pmet_HMR_4255 [cytosol] → AMP [cytosol] + nicotinate ribonucleotide [cytosol]. (No2), no gene assigned.
- 2.68709e-06 prot_P22413 [peroxisome] + pmet_HMR_4255 [cytosol] → AMP [cytosol] + nicotinate ribonucleotide [cytosol]. (No3), no gene assigned.
- pmet_HMR_4257 [cytosol] + 5.55556e-05 prot_Q9BZQ4 [peroxisome] → deamido-NAD [cytosol] + PPi [cytosol]. (No1), no gene assigned.
- ATP [cytosol] + deamido-NAD [cytosol] + NH3 [cytosol] + 0.0118548 prot_Q6IA69 [peroxisome] → AMP [cytosol] + NAD+ [cytosol] + PPi [cytosol]. (No1), no gene assigned.
- pmet_HMR_4257 [cytosol] + 2.83447e-06 prot_Q96T66 [peroxisome] → deamido-NAD [cytosol] + PPi [cytosol]. (No2), no gene assigned.
- pmet_HMR_4257 [cytosol] + 5.55556e-05 prot_Q9HAN9 [peroxisome] → deamido-NAD [cytosol] + PPi [cytosol]. (No3), no gene assigned.
- H2O [cytosol] + NAD+ [cytosol] + 0.237417 prot_Q9BQG2 [peroxisome] → AMP [cytosol] + H+ [cytosol] + nicotinamide D-ribonucleotide [cytosol]. (No1), no gene assigned.
- 9.61169e-07 prot_P15309 [peroxisome] + pmet_HMR_4264 [cytosol] → nicotinamide ribonucleoside [cytosol] + Pi [cytosol]. (No1), no gene assigned.
- 9.61169e-07 prot_P49902 [peroxisome] + pmet_HMR_4264 [cytosol] → nicotinamide ribonucleoside [cytosol] + Pi [cytosol]. (No2), no gene assigned.
- 9.61169e-07 prot_Q9BXI3 [peroxisome] + pmet_HMR_4264 [cytosol] → nicotinamide ribonucleoside [cytosol] + Pi [cytosol]. (No3), no gene assigned.
- 0.00115741 prot_Q9H0P0 [peroxisome] + pmet_HMR_4264 [cytosol] → nicotinamide ribonucleoside [cytosol] + Pi [cytosol]. (No4), no gene assigned.
- 2.86074e-07 prot_Q8TCD5 [peroxisome] + pmet_HMR_4264 [cytosol] → nicotinamide ribonucleoside [cytosol] + Pi [cytosol]. (No5), no gene assigned.
- 9.61169e-07 prot_P21589 [peroxisome] + pmet_HMR_4264 [cytosol] → nicotinamide ribonucleoside [cytosol] + Pi [cytosol]. (No6), no gene assigned.
- 9.61169e-07 prot_Q969T7 [peroxisome] + pmet_HMR_4264 [cytosol] → nicotinamide ribonucleoside [cytosol] + Pi [cytosol]. (No7), no gene assigned.
- 9.61169e-07 prot_Q96P26 [peroxisome] + pmet_HMR_4264 [cytosol] → nicotinamide ribonucleoside [cytosol] + Pi [cytosol]. (No8), no gene assigned.
- 2.86074e-07 prot_Q9NPB1 [peroxisome] + pmet_HMR_4264 [cytosol] → nicotinamide ribonucleoside [cytosol] + Pi [cytosol]. (No9), no gene assigned.
- pmet_HMR_4265 [cytosol] + 0.000163399 prot_Q9NPI5 [peroxisome] → ADP [cytosol] + H+ [cytosol] + nicotinamide D-ribonucleotide [cytosol]. (No1), no gene assigned.
- pmet_HMR_4265 [cytosol] + 0.000163399 prot_Q9NWW6 [peroxisome] → ADP [cytosol] + H+ [cytosol] + nicotinamide D-ribonucleotide [cytosol]. (No2), no gene assigned.
- 5.55556e-05 prot_Q9BZQ4 [peroxisome] + pmet_HMR_4267 [mitochondria] → NAD+ [mitochondria] + PPi [mitochondria]. (No1), no gene assigned.
- 2.83447e-06 prot_Q96T66 [peroxisome] + pmet_HMR_4267 [mitochondria] → NAD+ [mitochondria] + PPi [mitochondria]. (No2), no gene assigned.
- 5.55556e-05 prot_Q9HAN9 [peroxisome] + pmet_HMR_4267 [mitochondria] → NAD+ [mitochondria] + PPi [mitochondria]. (No3), no gene assigned.
- pmet_HMR_4268 [mitochondria] + 3.00793e-05 prot_O95544 [peroxisome] → ADP [mitochondria] + NADP+ [mitochondria]. (No1), no gene assigned.
- pmet_HMR_4268 [mitochondria] + 3.00793e-05 prot_Q4G0N4 [peroxisome] → ADP [mitochondria] + NADP+ [mitochondria]. (No2), no gene assigned.
- 3.00793e-05 prot_O95544 [peroxisome] + pmet_HMR_4269 [cytosol] → ADP [cytosol] + NADP+ [cytosol]. (No1), no gene assigned.
- 3.00793e-05 prot_Q4G0N4 [peroxisome] + pmet_HMR_4269 [cytosol] → ADP [cytosol] + NADP+ [cytosol]. (No2), no gene assigned.
- 9.61169e-07 prot_P15309 [peroxisome] + pmet_HMR_4270 [cytosol] → NAD+ [cytosol] + Pi [cytosol]. (No1), no gene assigned.
- pmet_HMR_4270 [cytosol] + 1.15741e-06 prot_P13686 [peroxisome] → NAD+ [cytosol] + Pi [cytosol]. (No2), no gene assigned.
- 1.15741e-06 prot_P24666 [peroxisome] + pmet_HMR_4270 [cytosol] → NAD+ [cytosol] + Pi [cytosol]. (No3), no gene assigned.
- pmet_HMR_4270 [cytosol] + 2.86074e-07 prot_Q8TE99 [peroxisome] → NAD+ [cytosol] + Pi [cytosol]. (No4), no gene assigned.
- pmet_HMR_4270 [cytosol] + 1.15741e-06 prot_Q9NPH0 [peroxisome] → NAD+ [cytosol] + Pi [cytosol]. (No5), no gene assigned.
- pmet_HMR_4270 [cytosol] + 1.15741e-06 prot_Q6ZNF0 [peroxisome] → NAD+ [cytosol] + Pi [cytosol]. (No6), no gene assigned.
- H+ [cytosol] + NADH [mitochondria] + NADP+ [mitochondria] + 3.39997e-06 prot_Q13423 [peroxisome] → H+ [mitochondria] + NAD+ [mitochondria] + NADPH [mitochondria]. (No1), no gene assigned.
- 3.00793e-05 prot_O95544 [peroxisome] + pmet_HMR_4279 [nucleus] → ADP [nucleus] + NADP+ [nucleus]. (No1), no gene assigned.
- 3.00793e-05 prot_Q4G0N4 [peroxisome] + pmet_HMR_4279 [nucleus] → ADP [nucleus] + NADP+ [nucleus]. (No2), no gene assigned.
- pmet_HMR_7142 [extracellular] + 0.000490196 prot_P28907 [peroxisome] → ADP-ribose [extracellular] + H+ [extracellular] + nicotinamide [extracellular]. (No1), no gene assigned.
- pmet_HMR_7142 [extracellular] + 9.13976e-05 prot_Q10588 [peroxisome] → ADP-ribose [extracellular] + H+ [extracellular] + nicotinamide [extracellular]. (No2), no gene assigned.
- 0.000490196 prot_P28907 [peroxisome] + pmet_HMR_7143 [cytosol] → ADP-ribose [cytosol] + H+ [cytosol] + nicotinamide [cytosol]. (No1), no gene assigned.
- 9.13976e-05 prot_Q10588 [peroxisome] + pmet_HMR_7143 [cytosol] → ADP-ribose [cytosol] + H+ [cytosol] + nicotinamide [cytosol]. (No2), no gene assigned.
- 1.66135e-07 prot_Q8N6T7 [peroxisome] + pmet_HMR_7623 [cytosol] → [protein]-omega-N-(ADP-D-ribosyl)-L-arginine [cytosol] + H+ [cytosol] + nicotinamide [cytosol]. (No1), no gene assigned.
- [protein]-omega-N-(ADP-D-ribosyl)-L-arginine [cytosol] + H2O [cytosol] + 6.61376e-05 prot_P54922 [peroxisome] → [protein]-L-arginine [cytosol] + ADP-ribose [cytosol]. (No1), no gene assigned.
- pmet_HMR_7623 [cytosol] + 2.62055e-05 prot_Q93070 [peroxisome] → [protein]-omega-N-(ADP-D-ribosyl)-L-arginine [cytosol] + H+ [cytosol] + nicotinamide [cytosol]. (No2), no gene assigned.
- pmet_HMR_7623 [cytosol] + 2.62055e-05 prot_P52961 [peroxisome] → [protein]-omega-N-(ADP-D-ribosyl)-L-arginine [cytosol] + H+ [cytosol] + nicotinamide [cytosol]. (No3), no gene assigned.
- pmet_HMR_7623 [cytosol] + 2.62055e-05 prot_Q13508 [peroxisome] → [protein]-omega-N-(ADP-D-ribosyl)-L-arginine [cytosol] + H+ [cytosol] + nicotinamide [cytosol]. (No4), no gene assigned.
- pmet_HMR_7623 [cytosol] + 2.62055e-05 prot_Q96L15 [peroxisome] → [protein]-omega-N-(ADP-D-ribosyl)-L-arginine [cytosol] + H+ [cytosol] + nicotinamide [cytosol]. (No5), no gene assigned.
- 1.66135e-07 prot_Q8N6T7 [peroxisome] + pmet_HMR_7625 [cytosol] → N(omega)-(ADP-D-ribosyl)-L-arginine [cytosol] + nicotinamide [cytosol]. (No1), no gene assigned.
- H2O [cytosol] + N(omega)-(ADP-D-ribosyl)-L-arginine [cytosol] + 6.61376e-05 prot_P54922 [peroxisome] → ADP-ribose [cytosol] + arginine [cytosol]. (No1), no gene assigned.
- 2.62055e-05 prot_Q93070 [peroxisome] + pmet_HMR_7625 [cytosol] → N(omega)-(ADP-D-ribosyl)-L-arginine [cytosol] + nicotinamide [cytosol]. (No2), no gene assigned.
- 2.62055e-05 prot_P52961 [peroxisome] + pmet_HMR_7625 [cytosol] → N(omega)-(ADP-D-ribosyl)-L-arginine [cytosol] + nicotinamide [cytosol]. (No3), no gene assigned.
- 2.62055e-05 prot_Q13508 [peroxisome] + pmet_HMR_7625 [cytosol] → N(omega)-(ADP-D-ribosyl)-L-arginine [cytosol] + nicotinamide [cytosol]. (No4), no gene assigned.
- 2.62055e-05 prot_Q96L15 [peroxisome] + pmet_HMR_7625 [cytosol] → N(omega)-(ADP-D-ribosyl)-L-arginine [cytosol] + nicotinamide [cytosol]. (No5), no gene assigned.
- 0.000490196 prot_P28907 [peroxisome] + pmet_HMR_7627 [cytosol] → ADP-ribose-2-phosphate [cytosol] + H+ [cytosol] + nicotinamide [cytosol]. (No1), no gene assigned.
- 9.13976e-05 prot_Q10588 [peroxisome] + pmet_HMR_7627 [cytosol] → ADP-ribose-2-phosphate [cytosol] + H+ [cytosol] + nicotinamide [cytosol]. (No2), no gene assigned.
- 0.000490196 prot_P28907 [peroxisome] + pmet_HMR_8788 [extracellular] → ADP-ribose-2-phosphate [extracellular] + H+ [extracellular] + nicotinamide [extracellular]. (No1), no gene assigned.
- 9.13976e-05 prot_Q10588 [peroxisome] + pmet_HMR_8788 [extracellular] → ADP-ribose-2-phosphate [extracellular] + H+ [extracellular] + nicotinamide [extracellular]. (No2), no gene assigned.
- ATP [nucleus] + H+ [nucleus] + nicotinamide D-ribonucleotide [nucleus] + 5.55556e-05 prot_Q9HAN9 [peroxisome] → NAD+ [nucleus] + PPi [nucleus]. (No1), no gene assigned.
- apo-[ACP] [cytosol] + CoA [cytosol] + 0.000179211 prot_Q9NRN7 [peroxisome] → [ACP] [cytosol] + PAP [cytosol]. (No1), no gene assigned.
- pmet_HMR_4714 [cytosol] + 0.832431 prot_Q9H999 [peroxisome] → ADP [cytosol] + phosphopantetheine [cytosol]. (No1), no gene assigned.
- pmet_HMR_4714 [cytosol] + 0.832431 prot_Q9BZ23 [peroxisome] → ADP [cytosol] + phosphopantetheine [cytosol]. (No2), no gene assigned.
- pmet_HMR_4714 [cytosol] + 0.832431 prot_Q8TE04 [peroxisome] → ADP [cytosol] + phosphopantetheine [cytosol]. (No3), no gene assigned.
- pmet_HMR_4714 [cytosol] + 0.832431 prot_Q9NVE7 [peroxisome] → ADP [cytosol] + phosphopantetheine [cytosol]. (No4), no gene assigned.